glyoxylate assimilation in an organism or community that the file does not name
Subsystem of Merdicola_sp001915925_corn_gapFilled_adapted (ParkinsonLab/Chicken_microbiome), a genome-scale metabolic model of an organism or community that the file does not name. It holds 3 reactions and 3 genes.

reaction | equation | compartment | EC | gene rule | PMID
Acetyl-CoA carbon-dioxide ligase | Acetyl-CoA + carboxybiotin → Malonyl-CoA + BIOT | cytosol | 2.1.3.15 | k141_378_4405_3047 and k141_900_5_622 | -
biotin-carboxyl-carrier-protein:carbon-dioxide ligase (ADP-forming) | ATP + H2CO3 + Holo-[carboxylase] → Phosphate + H+ + ADP + Carboxybiotin-carboxyl-carrier protein | cytosol | 6.3.4.14 | k141_378_4381_3044 | -
Acetyl-CoA:carbon-dioxide ligase (ADP-forming) | Acetyl-CoA + Carboxybiotin-carboxyl-carrier protein → Malonyl-CoA + Holo-[carboxylase] | cytosol | 2.1.3.15 | k141_378_4405_3047 and k141_900_5_622 | -

Genes: k141_378_4405_3047, k141_900_5_622, k141_378_4381_3044